# Pinene, camphor and geraniol degradation - Yersinia pestis 91001 (biovar Microtus)
KEGG pathway ypm00907
Organism: Yersinia pestis 91001 (biovar Microtus) (Prokaryotes > Bacteria > Enterobacteria > Yersinia)
Derived from the reference map by orthology, which does not show that the pathway is active here.
Class: Metabolism > Metabolism of terpenoids and polyketides

[Reactions]
7-Methyl-3-oxo-6-octenoyl-CoA => 5-Methylhex-4-enoyl-CoA. 7-Methyl-3-oxo-6-octenoyl-CoA + CoA <=> 5-Methylhex-4-enoyl-CoA + Acetyl-CoA (R08091, EC 2.3.1.16). Catalysed by acetyl-CoA acyltransferase: fadA (YP_3281), paaJ (YP_2418).
(2E)-5-Methylhexa-2,4-dienoyl-CoA => 3-Hydroxy-5-methylhex-4-enoyl-CoA. (2E)-5-Methylhexa-2,4-dienoyl-CoA + H2O <=> 3-Hydroxy-5-methylhex-4-enoyl-CoA (R08093, EC 4.2.1.17). Catalysed by 3-hydroxyacyl-CoA dehydrogenase / enoyl-CoA hydratase / 3-hydroxybutyryl-CoA epimerase: faoA (YP_2417); 3-hydroxyacyl-CoA dehydrogenase / enoyl-CoA hydratase / 3-hydroxybutyryl-CoA epimerase / enoyl-CoA isomerase: fadB (YP_3282).
3-Hydroxy-5-methylhex-4-enoyl-CoA => 5-Methyl-3-oxo-4-hexenoyl-CoA. 3-Hydroxy-5-methylhex-4-enoyl-CoA + NAD+ <=> 5-Methyl-3-oxo-4-hexenoyl-CoA + NADH + H+ (R08094, EC 1.1.1.35). Catalysed by 3-hydroxyacyl-CoA dehydrogenase / enoyl-CoA hydratase / 3-hydroxybutyryl-CoA epimerase: faoA; 3-hydroxyacyl-CoA dehydrogenase / enoyl-CoA hydratase / 3-hydroxybutyryl-CoA epimerase / enoyl-CoA isomerase: fadB.
5-Methyl-3-oxo-4-hexenoyl-CoA => 3-Methylcrotonyl-CoA. 5-Methyl-3-oxo-4-hexenoyl-CoA + CoA <=> 3-Methylcrotonyl-CoA + Acetyl-CoA (R08095, EC 2.3.1.16). Catalysed by acetyl-CoA acyltransferase: fadA, paaJ.
cis-2-Methyl-5-isopropylhexa-2,5-dienoyl-CoA => 3-Hydroxy-2,6-dimethyl-5-methylene-heptanoyl-CoA. cis-2-Methyl-5-isopropylhexa-2,5-dienoyl-CoA + H2O <=> 3-Hydroxy-2,6-dimethyl-5-methylene-heptanoyl-CoA (R06411, EC 4.2.1.17). Catalysed by 3-hydroxyacyl-CoA dehydrogenase / enoyl-CoA hydratase / 3-hydroxybutyryl-CoA epimerase: faoA; 3-hydroxyacyl-CoA dehydrogenase / enoyl-CoA hydratase / 3-hydroxybutyryl-CoA epimerase / enoyl-CoA isomerase: fadB.
trans-2-Methyl-5-isopropylhexa-2,5-dienoyl-CoA => 3-Hydroxy-2,6-dimethyl-5-methylene-heptanoyl-CoA. trans-2-Methyl-5-isopropylhexa-2,5-dienoyl-CoA + H2O <=> 3-Hydroxy-2,6-dimethyl-5-methylene-heptanoyl-CoA (R06412, EC 4.2.1.17). Catalysed by 3-hydroxyacyl-CoA dehydrogenase / enoyl-CoA hydratase / 3-hydroxybutyryl-CoA epimerase: faoA; 3-hydroxyacyl-CoA dehydrogenase / enoyl-CoA hydratase / 3-hydroxybutyryl-CoA epimerase / enoyl-CoA isomerase: fadB.
